Ubiquinone and other terpenoid-quinone biosynthesis in Gardnerella vaginalis
Subsystem of 2702.343 (emmamglass/Gardnerella_Pangenome), a genome-scale metabolic model of Gardnerella vaginalis. It holds 7 reactions and 4 genes.
The model file names no subsystems; reactions are grouped by the subsystem or pathway that their identifiers have in BiGG, VMH, KEGG or MetaCyc, so a group may be only a fragment of its pathway.
Identifiers like gvh:HMPREF9231_0222 are KEGG genes, often of other species, which seem to stand in for this genome's matching genes.

1. Tyrosine Transaminase, EC 2.6.1.1, 2.6.1.5, 2.6.1.57
   2-Oxoglutarate + L-Tyrosine <-> p-hydroxyphenylpyruvate + L-Glutamate  (cytosol)
   Genes: gvh:HMPREF9231_0222 or gvh:HMPREF9231_1230

2. rxn04673, EC 2.5.1.-
   1-4-Dihydroxy-2-naphthoate + Phytyl diphosphate -> Demethylphylloquinone + CO2 + PPi + 2 H+  (cytosol)
   Genes: gvh:HMPREF9231_0993

3. rxn04674, EC 2.1.1.163
   S-Adenosyl-L-methionine + Demethylphylloquinone -> Vitamin K1 + S-Adenosyl-homocysteine + H+  (cytosol)
   Genes: limn:HKT17_03515

4. R08774, EC 2.1.1.201
   2-Polyprenyl-6-methoxy-1,4-benzoquinone + S-Adenosyl-L-methionine <-> 2-Polyprenyl-3-methyl-6-methoxy-1,4-benzoquinone + S-Adenosyl-homocysteine + H+  (cytosol)
   Genes: limn:HKT17_03515

5. S-Adenosyl-L-Methione:Demethylmenaquinone Methyltransferase, EC 2.1.1.163
   S-Adenosyl-L-methionine + 2dmmq7 <-> mql7 + S-Adenosyl-homocysteine + H+  (cytosol)
   Genes: limn:HKT17_03515

6. S-adenosyl-L-methione:demethylmenaquinol methyltransferase, EC 2.1.1.163
   Demethylmenaquinol + S-Adenosyl-L-methionine <-> Menaquinol + S-Adenosyl-homocysteine + H+  (cytosol)
   Genes: limn:HKT17_03515

7. rxn03397_c, EC 2.1.1.201
   2-Octaprenyl-6-methoxy-1,4-benzoquinone + S-Adenosyl-L-methionine -> 2-Octaprenyl-3-methyl-6-methoxy-1,4-benzoquinone + S-Adenosyl-homocysteine + H+  (cytosol)
   Genes: limn:HKT17_03515

Genes: gvh:HMPREF9231_0222, gvh:HMPREF9231_1230, gvh:HMPREF9231_0993, limn:HKT17_03515